One subsystem of RBA model of TFA model of The Consensus Genome-Scale Metabolic Model of Yeast (SchubertP/DeleteriousGenes), a genome-scale metabolic model of Saccharomyces cerevisiae S288C: 34 reactions and 19 genes.

1. 4-aminobutanal:NAD+ 1-oxidoreductase; 4-aminobutyraldehyde:NAD+ oxidoreductase, EC 1.2.1.3
   4-aminobutanal + H2O + NAD => gamma-aminobutyrate + 2 H+ + NADH + fwd efficiency ABUTD_enzyme  (cytoplasm)
   Genes: HFD1

2. 4-Aminobutyraldehyde:NAD+ oxidoreductase, EC 1.2.1.3
   4-aminobutanal + H2O + NADP(+) + rev efficiency 4ABUTD_enzyme <=> gamma-aminobutyrate + 2 H+ + NADPH + fwd efficiency 4ABUTD_enzyme  (cytoplasm)
   Genes: HFD1

3. Aminobutyraldehyde dehydrogenase, EC 1.2.1.5
   4-aminobutanal [mitochondrion] + H2O [mitochondrion] + NAD [mitochondrion] => gamma-aminobutyrate [mitochondrion] + 2 H+ [mitochondrion] + NADH [mitochondrion] + fwd efficiency ABUTDm_enzyme [cytoplasm]
   Genes: ALD4

4. adenosylmethionine decarboxylase, EC 4.1.1.50
   H+ + S-adenosyl-L-methionine => CO2 + S-adenosylmethioninamine + flux forward coupling for R_ADMDC + fwd efficiency ADMDC_enzyme  (cytoplasm)
   Genes: SPE2
   Evidence: PMID 3087344

5. spermidine synthase, EC 2.5.1.16
   putrescine + S-adenosylmethioninamine => 5'-S-methyl-5'-thioadenosine + H+ + spermidine + fwd efficiency SPMS_enzyme  (cytoplasm)
   Genes: SPE3

6. deoxyhypusine synthase, cytosolic/mitochondrial, EC 2.5.1.46
   L-lysine + spermidine => deoxyhypusine + trimethylenediamine + fwd efficiency DHS_enzyme  (cytoplasm)
   Genes: DYS1

7. spermidine acetyltransferase, EC 2.3.1.57
   acetyl-CoA + spermidine => CoA + H+ + N(1)-acetylspermidine + flux forward coupling for R_SPMDAT1  (cytoplasm)

8. polyamine oxidase, EC 1.5.3.17
   H2O + N(1)-acetylspermidine + oxygen => 3-aminopropanal + hydrogen peroxide + N-acetylputrescine + flux forward coupling for R_POLYAO + fwd efficiency POLYAO_enzyme  (cytoplasm)
   Genes: FMS1
   Evidence: PMID 12670477

9. spermine synthase, EC 2.5.1.22
   S-adenosylmethioninamine + spermidine => 5'-S-methyl-5'-thioadenosine + H+ + spermine + fwd efficiency SPRMS_enzyme  (cytoplasm)
   Genes: SPE4

10. diamine transaminase, EC 2.3.1.57
   acetyl-CoA + spermine => CoA + H+ + N(1)-acetylspermine + flux forward coupling for R_DIAT + fwd efficiency DIAT_enzyme  (cytoplasm)
   Genes: PAA1

11. poylamine oxidase, EC 1.5.3.17
   H2O + N(1)-acetylspermine + oxygen => 3-aminopropanal + hydrogen peroxide + N(1)-acetylspermidine + flux forward coupling for R_POLYAO2 + fwd efficiency POLYAO2_enzyme  (cytoplasm)
   Genes: FMS1
   Evidence: PMID 12670477

12. poylamine oxidase, EC 1.5.3.17
   H2O + oxygen + spermine => 3-aminopropanal + hydrogen peroxide + spermidine + flux forward coupling for R_POLYAO3 + fwd efficiency POLYAO3_enzyme  (cytoplasm)
   Genes: FMS1
   Evidence: PMID 12670477

13. L-erythro-4-hydroxyglutamate:2-oxoglutarate aminotransferase, EC 2.6.1.1
   2-oxoglutarate + erythro-4-hydroxy-L-glutamic acid => 4-hydroxy-2-oxoglutarate + L-glutamate + fwd efficiency EHGLAT_enzyme  (cytoplasm)
   Genes: AAT2

14. glutamate 5-kinase, EC 2.7.2.11
   ATP + L-glutamate => ADP + L-gamma-glutamyl phosphate + fwd efficiency GLU5K_enzyme  (cytoplasm)
   Genes: PRO1

15. glutamate-5-semialdehyde dehydrogenase, EC 1.2.1.41
   H+ + L-gamma-glutamyl phosphate + NADPH => L-glutamic 5-semialdehyde + NADP(+) + phosphate + fwd efficiency G5SD_enzyme  (cytoplasm)
   Genes: PRO2

16. L-glutamate 5-semialdehyde dehydratase
   L-glutamic 5-semialdehyde <=> 1-pyrroline-5-carboxylate + H+ + H2O  (cytoplasm)

17. pyrroline-5-carboxylate reductase, EC 1.5.1.2
   1-pyrroline-5-carboxylate + 2 H+ + NADPH => L-proline + NADP(+) + flux forward coupling for R_P5CR + fwd efficiency P5CR_enzyme  (cytoplasm)
   Genes: PRO3

18. L-erythro-4-hydroxyglutamate:2-oxoglutarate aminotransferase, EC 2.6.1.1
   2-oxoglutarate [peroxisome] + erythro-4-hydroxy-L-glutamic acid [peroxisome] => 4-hydroxy-2-oxoglutarate [peroxisome] + L-glutamate [peroxisome] + fwd efficiency EHGLATp_enzyme [cytoplasm]
   Genes: AAT2

19. ornithine decarboxylase, EC 4.1.1.17
   H+ + ornithine => CO2 + putrescine + flux forward coupling for R_ORNDC + fwd efficiency ORNDC_enzyme  (cytoplasm)
   Genes: SPE1

20. ornithine transaminase, EC 2.6.1.13
   2-oxoglutarate + ornithine => L-glutamate + L-glutamic 5-semialdehyde + fwd efficiency ORNTA_enzyme  (cytoplasm)
   Genes: CAR2

21. L-1-pyrroline-3-hydroxy-5-carboxylate dehydrogenase, EC 1.2.1.88
   1-pyrroline-3-hydroxy-5-carboxylic acid [mitochondrion] + 2 H2O [mitochondrion] + NAD [mitochondrion] + rev efficiency PHCDm_enzyme [cytoplasm] <=> erythro-4-hydroxy-L-glutamic acid [mitochondrion] + H+ [mitochondrion] + NADH [mitochondrion] + fwd efficiency PHCDm_enzyme [cytoplasm]
   Genes: PUT2

22. L-4-hydroxyglutamate semialdehyde dehydrogenase, EC 1.2.1.88
   H2O [mitochondrion] + L-4-hydroxyglutamic semialdehyde [mitochondrion] + NAD [mitochondrion] + rev efficiency 4HGLSDm_enzyme [cytoplasm] <=> erythro-4-hydroxy-L-glutamic acid [mitochondrion] + 2 H+ [mitochondrion] + NADH [mitochondrion] + fwd efficiency 4HGLSDm_enzyme [cytoplasm]
   Genes: PUT2

23. L-erythro-4-hydroxyglutamate:2-oxoglutarate aminotransferase, EC 2.6.1.1
   2-oxoglutarate [mitochondrion] + erythro-4-hydroxy-L-glutamic acid [mitochondrion] => 4-hydroxy-2-oxoglutarate [mitochondrion] + L-glutamate [mitochondrion] + fwd efficiency EHGLATm_enzyme [cytoplasm]
   Genes: AAT1

24. L-1-pyrroline-3-hydroxy-5-carboxylate spontaneous conversion to L-4-hydroxyglutamate semialdehyde
   1-pyrroline-3-hydroxy-5-carboxylic acid + H+ + H2O => L-4-hydroxyglutamic semialdehyde  (mitochondrion)

25. proline oxidase (NAD), EC 1.5.5.2
   FAD [mitochondrion] + L-proline [mitochondrion] => 1-pyrroline-5-carboxylate [mitochondrion] + FADH2 [mitochondrion] + H+ [mitochondrion] + flux forward coupling for R_r_0940 [cytoplasm] + fwd efficiency r_0940_enzyme [cytoplasm]
   Genes: PUT1

26. R07420
   N-phosphocreatine => phosphate + creatinine + flux forward coupling for R_r_4363  (cytoplasm)

27. amidase (iso1), EC 6.3.5.7
   4-guanidinobutanamide + H2O => 4-guanidinobutanoic acid + ammonium + flux forward coupling for R_AMID + fwd efficiency AMID_iso1_enzyme  (cytoplasm)
   Genes: AMD2

28. amidase (iso2), EC 6.3.5.7
   4-guanidinobutanamide + H2O => 4-guanidinobutanoic acid + ammonium + flux forward coupling for R_AMID + fwd efficiency AMID_iso2_enzyme  (cytoplasm)
   Genes: NTA1

29. ATP:L-arginine Nomega-phosphotransferase, EC 2.7.3.3
   ADP + H+ + N(omega)-phospho-L-arginine => ATP + L-arginine + flux forward coupling for R_ARGKr  (cytoplasm)

30. ATP:L-arginine Nomega-phosphotransferase (rev), EC 2.7.3.3
   ATP + L-arginine => ADP + H+ + N(omega)-phospho-L-arginine + flux reverse coupling for R_ARGKr  (cytoplasm)

31. N4-Acetylaminobutanal:NAD+ oxidoreductase, EC 1.2.1.3
   H2O + NAD + N4-Acetylaminobutanal => 2 H+ + NADH + 4-Acetamidobutanoate + flux forward coupling for R_NABTNO + fwd efficiency NABTNO_enzyme  (cytoplasm)
   Genes: HFD1

32. N4-Acetylaminobutanal:NAD+ oxidoreductase (rev), EC 1.2.1.3
   2 H+ + NADH + 4-Acetamidobutanoate => H2O + NAD + N4-Acetylaminobutanal + flux reverse coupling for R_NABTNO + rev efficiency NABTNO_enzyme  (cytoplasm)
   Genes: HFD1

33. L-hydroxyproline reductase (NADP), EC 1.5.1.2
   1-pyrroline-3-hydroxy-5-carboxylic acid + 2 H+ + NADPH => NADP(+) + trans-4-hydroxy-L-proline + fwd efficiency r_0687_enzyme  (cytoplasm)
   Genes: PRO3

34. trans-4-hydroxy-L-proline dehydrogenase, EC 1.5.1.2
   NAD + trans-4-hydroxy-L-proline + rev efficiency r_4760_enzyme <=> 1-pyrroline-3-hydroxy-5-carboxylic acid + 2 H+ + NADH + fwd efficiency r_4760_enzyme  (cytoplasm)
   Genes: PRO3

Genes: HFD1, PUT2, ALD4, SPE2, DYS1, PAA1, AAT2, AAT1, PRO2, PRO1, SPE1, CAR2, PRO3, FMS1, SPE3, SPE4, PUT1, AMD2, NTA1

Subsystem: Arginine and proline metabolism